Carbon metabolism - Paenibacillus psychroresistens
KEGG pathway ppsc01200
Organism: Paenibacillus psychroresistens (Prokaryotes > Bacteria > Bacilli > Paenibacillus)
Derived from the reference map by orthology, which does not show that the pathway is active here.
Class: Pathway map

Carbon metabolism is the most basic aspect of life. This map presents an overall view of central carbon metabolism, where the number of carbons is shown for each compound denoted by a circle, excluding a cofactor (CoA, CoM, THF, or THMPT) that is replaced by an asterisk. The map contains carbon utilization pathways of glycolysis (map00010), pentose phosphate pathway (map00030), and citrate cycle (map00020), and six known carbon fixation pathways (map00710 and map00720) as well as some pathways of methane metabolism (map00680). The six carbon fixation pathways are: (1) reductive pentose phosphate cycle (Calvin cycle) in plants and cyanobacteria that perform oxygenic photosynthesis, (2) reductive citrate cycle in photosynthetic green sulfur bacteria and some chemolithoautotrophs, (3) 3-hydroxypropionate bi-cycle in photosynthetic green nonsulfur bacteria, two variants of 4-hydroxybutyrate pathways in Crenarchaeota called (4) hydroxypropionate-hydroxybutyrate cycle and (5) dicarboxylate-hydroxybutyrate cycle, and (6) reductive acetyl-CoA pathway in methanogenic bacteria.

## Pentose phosphate pathway (Pentose phosphate cycle) (module M00004, complete in this genome)
1) beta-D-Glucose 6-phosphate => D-Glucono-1,5-lactone 6-phosphate. beta-D-Glucose 6-phosphate + NADP+ <=> D-Glucono-1,5-lactone 6-phosphate + NADPH + H+ (R02736, EC 1.1.1.363, 1.1.1.49). Catalysed by glucose-6-phosphate 1-dehydrogenase: EHS13_06890, EHS13_21475. Alternatively: beta-D-Glucose 6-phosphate + NAD+ <=> D-Glucono-1,5-lactone 6-phosphate + NADH + H+ (R10907, EC 1.1.1.363). Catalysed by glucose-6-phosphate 1-dehydrogenase: EHS13_06890, EHS13_21475.
2) D-Glucono-1,5-lactone 6-phosphate => 6-Phospho-D-gluconate. D-Glucono-1,5-lactone 6-phosphate + H2O <=> 6-Phospho-D-gluconate (R02035, EC 3.1.1.31). Catalysed by 6-phosphogluconolactonase: EHS13_33825.
3) 6-Phospho-D-gluconate => D-Ribulose 5-phosphate. 6-Phospho-D-gluconate + NADP+ <=> D-Ribulose 5-phosphate + CO2 + NADPH + H+ (R01528, EC 1.1.1.44). Catalysed by 6-phosphogluconate dehydrogenase: gndA (EHS13_19905), gndA (EHS13_21455). Alternatively: 6-Phospho-D-gluconate + NAD+ <=> D-Ribulose 5-phosphate + CO2 + NADH + H+ (R10221, EC 1.1.1.343). Catalysed by 6-phosphogluconate dehydrogenase: gndA.
4) D-Ribulose 5-phosphate <=> D-Xylulose 5-phosphate (R01529, EC 5.1.3.1). Catalysed by ribulose-phosphate 3-epimerase: EHS13_19620.
5) From the product of step 3: D-Ribulose 5-phosphate <=> D-Ribose 5-phosphate. D-Ribose 5-phosphate <=> D-Ribulose 5-phosphate (R01056, EC 5.3.1.6). Catalysed by ribose 5-phosphate isomerase A: rpiA (EHS13_31245); ribose 5-phosphate isomerase B: rpiB (EHS13_00250).
6) D-Ribose 5-phosphate + D-Xylulose 5-phosphate <=> Sedoheptulose 7-phosphate + D-Glyceraldehyde 3-phosphate. Sedoheptulose 7-phosphate + D-Glyceraldehyde 3-phosphate <=> D-Ribose 5-phosphate + D-Xylulose 5-phosphate (R01641, EC 2.2.1.1). Catalysed by transketolase: tkt (EHS13_21470), tkt (EHS13_26760), EHS13_28050, EHS13_28055.
7) Sedoheptulose 7-phosphate + D-Glyceraldehyde 3-phosphate <=> D-Erythrose 4-phosphate + D-Fructose 6-phosphate (R08575, EC 2.2.1.2). Catalysed by transaldolase: fsa (EHS13_21465), fsa (EHS13_22430).
8) D-Erythrose 4-phosphate + D-Xylulose 5-phosphate <=> D-Fructose 6-phosphate + D-Glyceraldehyde 3-phosphate. D-Fructose 6-phosphate + D-Glyceraldehyde 3-phosphate <=> D-Erythrose 4-phosphate + D-Xylulose 5-phosphate (R01067, EC 2.2.1.1). Catalysed by transketolase: tkt, EHS13_28050, EHS13_28055.
9) D-Fructose 6-phosphate <=> alpha-D-Glucose 6-phosphate. alpha-D-Glucose 6-phosphate <=> D-Fructose 6-phosphate (R13199, EC 5.3.1.9). Catalysed by glucose-6-phosphate isomerase: EHS13_21460, EHS13_26710; glucose-6-phosphate isomerase, archaeal: EHS13_16595.
10) alpha-D-Glucose 6-phosphate <=> beta-D-Glucose 6-phosphate (R02739, EC 5.3.1.9). Catalysed by glucose-6-phosphate isomerase: EHS13_21460, EHS13_26710; glucose-6-phosphate isomerase, archaeal: EHS13_16595.

## Glycolysis (Embden-Meyerhof pathway), glucose => pyruvate (module M00001, complete in this genome)
1) alpha-D-Glucose => alpha-D-Glucose 6-phosphate. ATP + alpha-D-Glucose <=> ADP + alpha-D-Glucose 6-phosphate (R01786, EC 2.7.1.2). Catalysed by glucokinase: EHS13_01995, EHS13_02850, EHS13_07930, EHS13_10165, EHS13_20715, EHS13_22805, EHS13_35410.
2) alpha-D-Glucose 6-phosphate <=> D-Fructose 6-phosphate. Reaction R13199 (EHS13_21460, EHS13_26710, EHS13_16595), as in step 9 of module M00004.
3) D-Fructose 6-phosphate => D-Fructose 1,6-bisphosphate. ATP + D-Fructose 6-phosphate <=> ADP + D-Fructose 1,6-bisphosphate (R00756, EC 2.7.1.11). Catalysed by 6-phosphofructokinase 1: pfkA (EHS13_22475).
4) D-Fructose 1,6-bisphosphate <=> Glycerone phosphate + D-Glyceraldehyde 3-phosphate (R01068, EC 4.1.2.13). Catalysed by fructose-bisphosphate aldolase, class I: EHS13_22950; fructose-bisphosphate aldolase, class II: fba (EHS13_26645), EHS13_29665, fba (EHS13_32400); fructose-bisphosphate aldolase, class I: EHS13_06635.
5) Glycerone phosphate <=> D-Glyceraldehyde 3-phosphate. D-Glyceraldehyde 3-phosphate <=> Glycerone phosphate (R01015, EC 5.3.1.1). Catalysed by triosephosphate isomerase (TIM): EHS13_02055.
6) D-Glyceraldehyde 3-phosphate <=> 3-Phospho-D-glyceroyl phosphate. D-Glyceraldehyde 3-phosphate + Orthophosphate + NAD+ <=> 3-Phospho-D-glyceroyl phosphate + NADH + H+ (R01061, EC 1.2.1.12). Catalysed by glyceraldehyde 3-phosphate dehydrogenase (phosphorylating): gap (EHS13_02045), EHS13_11185.
7) 3-Phospho-D-glyceroyl phosphate <=> 3-Phospho-D-glycerate. ATP + 3-Phospho-D-glycerate <=> ADP + 3-Phospho-D-glyceroyl phosphate (R01512, EC 2.7.2.3). Catalysed by phosphoglycerate kinase: EHS13_02050.
8) 3-Phospho-D-glycerate <=> 2-Phospho-D-glycerate. 2-Phospho-D-glycerate <=> 3-Phospho-D-glycerate (R01518, EC 5.4.2.11, 5.4.2.12). Catalysed by 2,3-bisphosphoglycerate-dependent phosphoglycerate mutase: EHS13_16800, EHS13_24340, EHS13_33525; 2,3-bisphosphoglycerate-independent phosphoglycerate mutase: EHS13_02060; 2,3-bisphosphoglycerate-dependent phosphoglycerate mutase: EHS13_06805.
9) 2-Phospho-D-glycerate <=> Phosphoenolpyruvate. 2-Phospho-D-glycerate <=> Phosphoenolpyruvate + H2O (R00658, EC 4.2.1.11). Catalysed by enolase 1/2/3: EHS13_02065.
10) Phosphoenolpyruvate => Pyruvate. ATP + Pyruvate <=> ADP + Phosphoenolpyruvate (R00200, EC 2.7.1.40). Catalysed by pyruvate kinase: pyk (EHS13_24385), pyk (EHS13_33670).

## Citrate cycle (TCA cycle, Krebs cycle) (module M00009, complete in this genome)
1) Acetyl-CoA + Oxaloacetate <=> Citrate. Citrate + CoA <=> Acetyl-CoA + H2O + Oxaloacetate (R00351, EC 2.3.3.1, 2.3.3.5). Catalysed by citrate synthase: citZ (EHS13_24360).
2) Citrate => Isocitrate. Citrate <=> cis-Aconitate + H2O (R01325, EC 4.2.1.3). Catalysed by aconitate hydratase: acnA (EHS13_28755). Then: Isocitrate <=> cis-Aconitate + H2O (R01900, EC 4.2.1.3). Catalysed by aconitate hydratase: acnA. Alternatively: Citrate <=> Isocitrate (R01324, EC 4.2.1.3). Catalysed by aconitate hydratase: acnA.
3) Isocitrate => 2-Oxoglutarate. Isocitrate + NADP+ <=> Oxalosuccinate + NADPH + H+ (R01899, EC 1.1.1.42). Catalysed by isocitrate dehydrogenase: EHS13_24355. Then: Oxalosuccinate <=> 2-Oxoglutarate + CO2 (R00268, EC 1.1.1.42). Catalysed by isocitrate dehydrogenase: EHS13_24355. Alternatively: Isocitrate + NADP+ <=> 2-Oxoglutarate + CO2 + NADPH + H+ (R00267, EC 1.1.1.42). Catalysed by isocitrate dehydrogenase: EHS13_24355.
4) 2-Oxoglutarate + Enzyme N6-(lipoyl)lysine => [Dihydrolipoyllysine-residue succinyltransferase] S-succinyldihydrolipoyllysine. 2-Oxoglutarate + Thiamin diphosphate <=> 3-Carboxy-1-hydroxypropyl-ThPP + CO2 (R00621, EC 1.2.4.2). Catalysed by 2-oxoglutarate dehydrogenase E1 component: EHS13_07325. Then: 3-Carboxy-1-hydroxypropyl-ThPP + Enzyme N6-(lipoyl)lysine <=> [Dihydrolipoyllysine-residue succinyltransferase] S-succinyldihydrolipoyllysine + Thiamin diphosphate (R03316, EC 1.2.4.2). Catalysed by 2-oxoglutarate dehydrogenase E1 component: EHS13_07325. Alternatively: 2-Oxoglutarate + Enzyme N6-(lipoyl)lysine <=> [Dihydrolipoyllysine-residue succinyltransferase] S-succinyldihydrolipoyllysine + CO2 (R01700, EC 1.2.4.2). Catalysed by 2-oxoglutarate dehydrogenase E1 component: EHS13_07325.
5) [Dihydrolipoyllysine-residue succinyltransferase] S-succinyldihydrolipoyllysine => Succinyl-CoA + Enzyme N6-(dihydrolipoyl)lysine. Succinyl-CoA + Enzyme N6-(dihydrolipoyl)lysine <=> CoA + [Dihydrolipoyllysine-residue succinyltransferase] S-succinyldihydrolipoyllysine (R02570, EC 2.3.1.61). Catalysed by 2-oxoglutarate dehydrogenase E2 component (dihydrolipoamide succinyltransferase): odhB (EHS13_07330).
6) Enzyme N6-(dihydrolipoyl)lysine => Enzyme N6-(lipoyl)lysine. Enzyme N6-(dihydrolipoyl)lysine + NAD+ <=> Enzyme N6-(lipoyl)lysine + NADH + H+ (R07618, EC 1.8.1.4). Catalysed by dihydrolipoyl dehydrogenase: lpdA (EHS13_14470), lpdA (EHS13_25390).
- Alternative to steps 4-5: 2-Oxoglutarate <=> Succinyl-CoA. 2 Reduced ferredoxin + Succinyl-CoA + CO2 + 2 H+ <=> 2 Oxidized ferredoxin + 2-Oxoglutarate + CoA (R01197, EC 1.2.7.11, 1.2.7.3). Catalysed by 2-oxoglutarate/2-oxoacid ferredoxin oxidoreductase subunit alpha: EHS13_16170; 2-oxoglutarate/2-oxoacid ferredoxin oxidoreductase subunit beta: EHS13_16175.
7) Succinyl-CoA <=> Succinate. ATP + Succinate + CoA <=> ADP + Orthophosphate + Succinyl-CoA (R00405, EC 6.2.1.5). Catalysed by succinyl-CoA synthetase alpha subunit: sucD (EHS13_15695); succinyl-CoA synthetase beta subunit: EHS13_15690.
8) Succinate <=> Fumarate. Quinone + Succinate <=> Hydroquinone + Fumarate (R02164, EC 1.3.5.1). Catalysed by succinate dehydrogenase flavoprotein subunit: sdhA (EHS13_08145); succinate dehydrogenase iron-sulfur subunit: sdhB (EHS13_08150); succinate dehydrogenase cytochrome b subunit: EHS13_08140, EHS13_14875.
9) Fumarate <=> (S)-Malate. (S)-Malate <=> Fumarate + H2O (R01082, EC 4.2.1.2). Catalysed by fumarate hydratase, class I: EHS13_24305; fumarate hydratase, class II: fumC (EHS13_30200).
10) (S)-Malate => Oxaloacetate. (S)-Malate + NAD+ <=> Oxaloacetate + NADH + H+ (R00342, EC 1.1.1.37). Catalysed by malate dehydrogenase: mdh (EHS13_24350). Alternatively: (S)-Malate + Quinone <=> Oxaloacetate + Hydroquinone (R00361, EC 1.1.5.4). Catalysed by malate dehydrogenase (quinone): EHS13_35495.

## Glycine cleavage system (module M00621, complete in this genome)
1) Glycine + Lipoylprotein <=> [Protein]-S8-aminomethyldihydrolipoyllysine + CO2 (R03425, EC 1.4.4.2). Catalysed by glycine cleavage system P protein (glycine dehydrogenase) subunit 1: EHS13_25410; glycine cleavage system P protein (glycine dehydrogenase) subunit 2: EHS13_25415.
2) [Protein]-S8-aminomethyldihydrolipoyllysine + Tetrahydrofolate <=> Dihydrolipoylprotein + 5,10-Methylenetetrahydrofolate + Ammonia (R04125, EC 2.1.2.10). Catalysed by glycine cleavage system T protein (aminomethyltransferase): gcvT (EHS13_25405).
3) Dihydrolipoylprotein => Lipoylprotein. Dihydrolipoylprotein + NAD+ <=> Lipoylprotein + NADH + H+ (R03815, EC 1.8.1.4). Catalysed by dihydrolipoyl dehydrogenase: lpdA.
4) From the substrate of step 2: Glycine + Tetrahydrofolate => Ammonia + 5,10-Methylenetetrahydrofolate. Glycine + Tetrahydrofolate + NAD+ <=> 5,10-Methylenetetrahydrofolate + Ammonia + CO2 + NADH + H+ (R01221, EC 1.4.1.27). Catalysed by glycine cleavage system P protein (glycine dehydrogenase) subunit 1: EHS13_25410; glycine cleavage system P protein (glycine dehydrogenase) subunit 2: EHS13_25415; dihydrolipoyl dehydrogenase: lpdA; glycine cleavage system T protein (aminomethyltransferase): gcvT; glycine cleavage system H protein: gcvH (EHS13_25400).

## Serine biosynthesis, glycerate-3P => serine (module M00020, complete in this genome)
1) 3-Phospho-D-glycerate => 3-Phosphonooxypyruvate. 3-Phospho-D-glycerate + NAD+ <=> 3-Phosphonooxypyruvate + NADH + H+ (R01513, EC 1.1.1.95). Catalysed by D-3-phosphoglycerate dehydrogenase / 2-oxoglutarate reductase: EHS13_03910, EHS13_04890, EHS13_19520, EHS13_35365.
2) 3-Phosphonooxypyruvate => O-Phospho-L-serine. O-Phospho-L-serine + 2-Oxoglutarate <=> 3-Phosphonooxypyruvate + L-Glutamate (R04173, EC 2.6.1.52). Catalysed by phosphoserine aminotransferase: serC (EHS13_10415), serC (EHS13_18555).
3) O-Phospho-L-serine => L-Serine. O-Phospho-L-serine + H2O <=> L-Serine + Orthophosphate (R00582, EC 3.1.3.3). Catalysed by phosphoserine phosphatase: EHS13_18360.

## Cysteine biosynthesis, serine => cysteine (module M00021, complete in this genome)
1) L-Serine => O-Acetyl-L-serine. L-Serine + Acetyl-CoA <=> O-Acetyl-L-serine + CoA (R00586, EC 2.3.1.30). Catalysed by serine O-acetyltransferase: cysE (EHS13_01015), EHS13_05340, EHS13_25515.
2) O-Acetyl-L-serine + Hydrogen sulfide => L-Cysteine. O-Acetyl-L-serine + Hydrogen sulfide <=> L-Cysteine + Acetate (R00897, EC 2.5.1.47). Catalysed by cysteine synthase: cysK (EHS13_01635), cysK (EHS13_09300), cysK (EHS13_25275), cysK (EHS13_25530).

## Phosphate acetyltransferase-acetate kinase pathway, acetyl-CoA => acetate (module M00579, complete in this genome)
1) Acetyl-CoA <=> Acetyl phosphate. Acetyl-CoA + Orthophosphate <=> CoA + Acetyl phosphate (R00230, EC 2.3.1.8). Catalysed by putative phosphotransacetylase: pduL (EHS13_16180).
2) Acetyl phosphate <=> Acetate. ATP + Acetate <=> ADP + Acetyl phosphate (R00315, EC 2.7.2.1). Catalysed by acetate kinase: EHS13_19055.

## Reductive pentose phosphate cycle (Calvin cycle) (module M00165, partly present)
1) CO2 + D-Ribulose 1,5-bisphosphate => 3-Phospho-D-glycerate. Reaction R00024. No gene is listed for this step.
2) 3-Phospho-D-glycerate <=> 3-Phospho-D-glyceroyl phosphate. Reaction R01512 (EHS13_02050), as in step 7 of module M00001.
3) 3-Phospho-D-glyceroyl phosphate <=> D-Glyceraldehyde 3-phosphate. Reaction R01061 (gap, EHS13_11185), as in step 6 of module M00001.
4) D-Glyceraldehyde 3-phosphate <=> Glycerone phosphate. Reaction R01015 (EHS13_02055), as in step 5 of module M00001.
5) D-Glyceraldehyde 3-phosphate + Glycerone phosphate <=> D-Fructose 1,6-bisphosphate. Reaction R01068 (EHS13_22950, fba, EHS13_29665, EHS13_06635), as in step 4 of module M00001.
6) D-Fructose 1,6-bisphosphate => D-Fructose 6-phosphate. D-Fructose 1,6-bisphosphate + H2O <=> D-Fructose 6-phosphate + Orthophosphate (R00762, EC 3.1.3.11). Catalysed by fructose-1,6-bisphosphatase II: glpX (EHS13_21450), glpX (EHS13_26890).
7) D-Fructose 6-phosphate + D-Glyceraldehyde 3-phosphate <=> D-Erythrose 4-phosphate + D-Xylulose 5-phosphate. Reaction R01067 (tkt, EHS13_28050, EHS13_28055), as in step 8 of module M00004.
8) D-Erythrose 4-phosphate + Glycerone phosphate => Sedoheptulose 1,7-bisphosphate. Sedoheptulose 1,7-bisphosphate <=> Glycerone phosphate + D-Erythrose 4-phosphate (R01829, EC 4.1.2.13). Catalysed by fructose-bisphosphate aldolase, class I: EHS13_22950; fructose-bisphosphate aldolase, class II: fba, EHS13_29665; fructose-bisphosphate aldolase, class I: EHS13_06635.
9) From the product of step 7: D-Erythrose 4-phosphate + D-Fructose 6-phosphate <=> Sedoheptulose 7-phosphate + D-Glyceraldehyde 3-phosphate. Reaction R08575 (fsa), as in step 7 of module M00004.
10) From the product of step 8: Sedoheptulose 1,7-bisphosphate => Sedoheptulose 7-phosphate. Reaction R01845. No gene is listed for this step.
11) Sedoheptulose 7-phosphate + D-Glyceraldehyde 3-phosphate <=> D-Ribose 5-phosphate + D-Xylulose 5-phosphate. Reaction R01641 (tkt, EHS13_28050, EHS13_28055), as in step 6 of module M00004.
12) D-Ribose 5-phosphate <=> D-Ribulose 5-phosphate. Reaction R01056 (rpiA, rpiB), as in step 5 of module M00004.
13) From the product of step 11: D-Xylulose 5-phosphate <=> D-Ribulose 5-phosphate. Reaction R01529 (EHS13_19620), as in step 4 of module M00004.
14) D-Ribulose 5-phosphate => D-Ribulose 1,5-bisphosphate. Reaction R01523. No gene is listed for this step.

## Reductive citrate cycle (Arnon-Buchanan cycle) (module M00173, partly present)
1) Acetyl-CoA <=> Pyruvate. 2 Reduced ferredoxin + Acetyl-CoA + CO2 + 2 H+ <=> 2 Oxidized ferredoxin + Pyruvate + CoA (R01196, EC 1.2.7.1, 1.2.7.11). Catalysed by pyruvate ferredoxin oxidoreductase alpha subunit: EHS13_19495; pyruvate ferredoxin oxidoreductase gamma subunit: EHS13_19500; 2-oxoglutarate/2-oxoacid ferredoxin oxidoreductase subunit alpha: EHS13_16170; 2-oxoglutarate/2-oxoacid ferredoxin oxidoreductase subunit beta: EHS13_16175.
2) Pyruvate => Phosphoenolpyruvate. ATP + Pyruvate + H2O <=> AMP + Phosphoenolpyruvate + Orthophosphate (R00199, EC 2.7.9.2). Catalysed by pyruvate, water dikinase: EHS13_32035. Alternatively: ATP + Pyruvate + Orthophosphate <=> AMP + Phosphoenolpyruvate + Diphosphate (R00206, EC 2.7.9.1). Catalysed by pyruvate, orthophosphate dikinase: EHS13_03125.
3) Phosphoenolpyruvate => Oxaloacetate. Orthophosphate + Oxaloacetate <=> H2O + Phosphoenolpyruvate + CO2 (R00345, EC 4.1.1.31). Catalysed by phosphoenolpyruvate carboxylase: EHS13_32210.
4) Oxaloacetate <=> (S)-Malate. Reaction R00342 (mdh), as in step 10 of module M00009.
5) (S)-Malate <=> Fumarate. Reaction R01082 (EHS13_24305, fumC), as in step 9 of module M00009.
6) Fumarate <=> Succinate. Reaction R02164 (sdhA, sdhB, EHS13_08140, EHS13_14875), as in step 8 of module M00009.
7) Succinate <=> Succinyl-CoA. Reaction R00405 (sucD, EHS13_15690), as in step 7 of module M00009.
8) Succinyl-CoA <=> 2-Oxoglutarate. Reaction R01197 (EHS13_16170, EHS13_16175), as in the alternative to steps 4-5 of module M00009.
9) 2-Oxoglutarate <=> Isocitrate. Reaction R00267 (EHS13_24355), as in step 3 of module M00009.
10) Isocitrate => cis-Aconitate. Reaction R01900 (acnA), as in step 2 of module M00009.
11) cis-Aconitate => Citrate. Reaction R01325 (acnA), as in step 2 of module M00009.
12) Citrate => (3S)-Citryl-CoA. Reaction R01322. No gene is listed for this step.
13) (3S)-Citryl-CoA => Oxaloacetate + Acetyl-CoA. Reaction R00354. No gene is listed for this step.

## Semi-phosphorylative Entner-Doudoroff pathway, gluconate => glycerate-3P (module M00308, partly present)
1) D-Gluconic acid => 2-Dehydro-3-deoxy-D-gluconate. Reaction R01538. No gene is listed for this step.
2) 2-Dehydro-3-deoxy-D-gluconate => 2-Dehydro-3-deoxy-6-phospho-D-gluconate. ATP + 2-Dehydro-3-deoxy-D-gluconate <=> ADP + 2-Dehydro-3-deoxy-6-phospho-D-gluconate (R01541, EC 2.7.1.45). Catalysed by 2-dehydro-3-deoxygluconokinase: EHS13_26805.
3) 2-Dehydro-3-deoxy-6-phospho-D-gluconate <=> D-Glyceraldehyde 3-phosphate + Pyruvate (R05605, EC 4.1.2.14). Catalysed by 2-dehydro-3-deoxyphosphogluconate aldolase / (4S)-4-hydroxy-2-oxoglutarate aldolase: eda (EHS13_10710), EHS13_26810.
4) D-Glyceraldehyde 3-phosphate <=> 3-Phospho-D-glyceroyl phosphate. Reaction R01061 (gap, EHS13_11185), as in step 6 of module M00001.
5) 3-Phospho-D-glyceroyl phosphate <=> 3-Phospho-D-glycerate. Reaction R01512 (EHS13_02050), as in step 7 of module M00001.

## Further reactions
- Acetyl-CoA => Malonyl-CoA. ATP + Acetyl-CoA + HCO3- <=> ADP + Orthophosphate + Malonyl-CoA (R00742, EC 6.4.1.2). Catalysed by acetyl-CoA carboxylase, biotin carboxylase subunit: accC (EHS13_20545); acetyl-CoA carboxylase carboxyl transferase subunit alpha: accA (EHS13_24390); acetyl-CoA carboxylase carboxyl transferase subunit beta: EHS13_24395; acetyl-CoA carboxylase biotin carboxyl carrier protein: accB (EHS13_20550).
- (S)-Methylmalonyl-CoA => (R)-Methylmalonyl-CoA. (R)-Methylmalonyl-CoA <=> (S)-Methylmalonyl-CoA (R02765, EC 5.1.99.1). Catalysed by methylmalonyl-CoA/ethylmalonyl-CoA epimerase: EHS13_03200, EHS13_21695.
- Acetoacetyl-CoA <=> Acetyl-CoA. 2 Acetyl-CoA <=> CoA + Acetoacetyl-CoA (R00238, EC 2.3.1.9). Catalysed by acetyl-CoA C-acetyltransferase: EHS13_22730.
- (2S)-Ethylmalonyl-CoA <=> (2R)-Ethylmalonyl-CoA (R09979, EC 5.1.99.1). Catalysed by methylmalonyl-CoA/ethylmalonyl-CoA epimerase: EHS13_03200, EHS13_21695.
- Hydrogen peroxide => Oxygen. 2 Hydrogen peroxide <=> Oxygen + 2 H2O (R00009, EC 1.11.1.6). Catalysed by catalase: EHS13_04570, EHS13_11760.
- Glycine => L-Serine. 5,10-Methylenetetrahydrofolate + Glycine + H2O <=> Tetrahydrofolate + L-Serine (R00945, EC 2.1.2.1). Catalysed by glycine hydroxymethyltransferase: EHS13_00260.
- (S)-Malate <=> Pyruvate. (S)-Malate + NAD+ <=> Pyruvate + CO2 + NADH + H+ (R00214, EC 1.1.1.38). Catalysed by malate dehydrogenase (oxaloacetate-decarboxylating): EHS13_22690.
- Acetate => Acetyl-CoA. ATP + Acetate + CoA <=> AMP + Diphosphate + Acetyl-CoA (R00235, EC 6.2.1.1). Catalysed by acetyl-CoA synthetase: acsA (EHS13_19820).
- 10-Formyltetrahydrofolate => 5,10-Methenyltetrahydrofolate. 5,10-Methenyltetrahydrofolate + H2O <=> 10-Formyltetrahydrofolate + H+ (R01655, EC 3.5.4.9). Catalysed by methylenetetrahydrofolate dehydrogenase (NADP+) / methenyltetrahydrofolate cyclohydrolase: folD (EHS13_20520), EHS13_21115.
- 5,10-Methenyltetrahydrofolate => 5,10-Methylenetetrahydrofolate. 5,10-Methylenetetrahydrofolate + NADP+ <=> 5,10-Methenyltetrahydrofolate + NADPH (R01220, EC 1.5.1.5). Catalysed by methylenetetrahydrofolate dehydrogenase (NADP+) / methenyltetrahydrofolate cyclohydrolase: folD, EHS13_21115.
- 3-Oxopropanoate => Acetyl-CoA. 3-Oxopropanoate + CoA + NAD+ <=> Acetyl-CoA + CO2 + NADH + H+ (R00705, EC 1.2.1.18, 1.2.1.27). Catalysed by malonate-semialdehyde dehydrogenase (acetylating) / methylmalonate-semialdehyde dehydrogenase: EHS13_26650.
- 3-Oxopropanoate => Acetyl-CoA. 3-Oxopropanoate + CoA + NADP+ <=> Acetyl-CoA + CO2 + NADPH + H+ (R00706, EC 1.2.1.18). Catalysed by malonate-semialdehyde dehydrogenase (acetylating) / methylmalonate-semialdehyde dehydrogenase: EHS13_26650.
- D-Ribose 5-phosphate <=> 5-Phospho-alpha-D-ribose 1-diphosphate. ATP + D-Ribose 5-phosphate <=> AMP + 5-Phospho-alpha-D-ribose 1-diphosphate (R01049, EC 2.7.6.1). Catalysed by ribose-phosphate pyrophosphokinase: EHS13_01490, EHS13_01980, EHS13_12470.
- (Z)-But-2-ene-1,2,3-tricarboxylate <=> (2S,3R)-3-Hydroxybutane-1,2,3-tricarboxylate. (2S,3R)-3-Hydroxybutane-1,2,3-tricarboxylate <=> (Z)-But-2-ene-1,2,3-tricarboxylate + H2O (R04425, EC 4.2.1.99). Catalysed by aconitate hydratase A / 2-methylisocitrate dehydratase: acnA.
- Pyruvate => Acetyl-CoA. Pyruvate + CoA + NAD+ <=> Acetyl-CoA + CO2 + NADH + H+ (R00209, EC 1.2.1.104). Catalysed by pyruvate dehydrogenase E1 component subunit alpha: pdhA (EHS13_14455); pyruvate dehydrogenase E1 component subunit beta: EHS13_14460; dihydrolipoyl dehydrogenase: lpdA; pyruvate dehydrogenase E2 component (dihydrolipoyllysine-residue acetyltransferase): EHS13_04940, EHS13_14465.
- Crotonoyl-CoA => Butanoyl-CoA. Butanoyl-CoA + NAD+ <=> Crotonoyl-CoA + NADH + H+ (R01171, EC 1.3.1.44). Catalysed by enoyl-[acyl-carrier protein] reductase / trans-2-enoyl-CoA reductase (NAD+): EHS13_29180.
- (S)-3-Hydroxybutanoyl-CoA <=> Acetoacetyl-CoA. (S)-3-Hydroxybutanoyl-CoA + NADP+ <=> Acetoacetyl-CoA + NADPH + H+ (R01976, EC 1.1.1.157). Catalysed by 3-hydroxybutyryl-CoA dehydrogenase: EHS13_19060.
- 2-Oxoglutarate => Succinyl-CoA. 2-Oxoglutarate + CoA + NAD+ <=> Succinyl-CoA + CO2 + NADH + H+ (R08549, EC 1.2.1.105). Catalysed by 2-oxoglutarate dehydrogenase E1 component: EHS13_07325; dihydrolipoyl dehydrogenase: lpdA; 2-oxoglutarate dehydrogenase E2 component (dihydrolipoamide succinyltransferase): odhB.
- alpha-D-Glucose 6-phosphate <=> beta-D-Fructose 6-phosphate (R02740, EC 5.3.1.9). Catalysed by glucose-6-phosphate isomerase: EHS13_21460, EHS13_26710; glucose-6-phosphate isomerase, archaeal: EHS13_16595.
- L-Serine => Ammonia + Pyruvate. L-Serine <=> Pyruvate + Ammonia (R00220, EC 4.3.1.17, 4.3.1.19). Catalysed by L-serine dehydratase: sdaAB (EHS13_16910), sdaAA (EHS13_16915); threonine dehydratase: ilvA (EHS13_26980).
- D-Gluconic acid => 6-Phospho-D-gluconate. ATP + D-Gluconic acid <=> ADP + 6-Phospho-D-gluconate (R01737, EC 2.7.1.12). Catalysed by gluconokinase: EHS13_10515.
- Formaldehyde => Formate. Formaldehyde + NAD+ + H2O <=> Formate + NADH + H+ (R00604, EC 1.2.1.46). Catalysed by glutathione-independent formaldehyde dehydrogenase: fdhA (EHS13_06710).
- Formaldehyde => Formate. S-(Hydroxymethyl)glutathione + NAD+ <=> S-Formylglutathione + NADH + H+ (R06983, EC 1.1.1.284). Catalysed by S-(hydroxymethyl)glutathione dehydrogenase / alcohol dehydrogenase: EHS13_30660.
- Formamide => Formate + Ammonia. Formamide + H2O <=> Formate + Ammonia (R00524, EC 3.5.1.49). Catalysed by formamidase: EHS13_06070.
- Links beta-D-Glucose and D-Glucono-1,5-lactone. beta-D-Glucose + NAD+ <=> D-Glucono-1,5-lactone + NADH + H+ (R01520, EC 1.1.1.47). Catalysed by glucose 1-dehydrogenase: EHS13_04905, EHS13_25810, EHS13_31545.
- Links beta-D-Glucose and D-Glucono-1,5-lactone. beta-D-Glucose + NADP+ <=> D-Glucono-1,5-lactone + NADPH + H+ (R01521, EC 1.1.1.47). Catalysed by glucose 1-dehydrogenase: EHS13_04905, EHS13_25810, EHS13_31545.

## Modules complete in this genome
- Serine biosynthesis, glycerate-3P => serine (M00020)
- Cysteine biosynthesis, serine => cysteine (M00021)
- Citrate cycle, first carbon oxidation, oxaloacetate => 2-oxoglutarate (M00010)
- Citrate cycle, second carbon oxidation, 2-oxoglutarate => oxaloacetate (M00011)
- Glycolysis, core module involving three-carbon compounds (M00002)
- Pentose phosphate pathway (Pentose phosphate cycle) (M00004)
- PRPP biosynthesis, ribose-5P => PRPP (M00005)
- Pentose phosphate pathway, oxidative phase, glucose-6P => ribulose-5P (M00006)
- Glycolysis (Embden-Meyerhof pathway), glucose => pyruvate (M00001)
- Pentose phosphate pathway, non-oxidative phase, fructose-6P => ribose-5P (M00007)
- Citrate cycle (TCA cycle, Krebs cycle) (M00009)
- Glycine cleavage system (M00621)
- Phosphate acetyltransferase-acetate kinase pathway, acetyl-CoA => acetate (M00579)
- CAM (Crassulacean acid metabolism), dark (M00168)
- Pyruvate oxidation, pyruvate => acetyl-CoA (M00307)
